# Carbon fixation in photosynthetic organisms - Clostridium beijerinckii NCIMB 14988
KEGG pathway cbei00710
Organism: Clostridium beijerinckii NCIMB 14988 (Prokaryotes > Bacteria > Clostridia > Clostridium)
Genes are placed on KEGG's reference pathway by orthology. The organism may not use every step.
Class: Metabolism > Energy metabolism

[Reductive pentose phosphate cycle (Calvin cycle) (module M00165, partly present)]
Step 1: CO2 + D-Ribulose 1,5-bisphosphate => 3-Phospho-D-glycerate. Reaction R00024. No gene is listed for this step.
Step 2: 3-Phospho-D-glycerate => 3-Phospho-D-glyceroyl phosphate. ATP + 3-Phospho-D-glycerate <=> ADP + 3-Phospho-D-glyceroyl phosphate (R01512, EC 2.7.2.3). Catalysed by phosphoglycerate kinase: pgk (LF65_00669).
Step 3: 3-Phospho-D-glyceroyl phosphate => D-Glyceraldehyde 3-phosphate. D-Glyceraldehyde 3-phosphate + Orthophosphate + NAD+ <=> 3-Phospho-D-glyceroyl phosphate + NADH + H+ (R01061, EC 1.2.1.12). Catalysed by glyceraldehyde 3-phosphate dehydrogenase (phosphorylating): LF65_00668.
Step 4: D-Glyceraldehyde 3-phosphate <=> Glycerone phosphate (R01015, EC 5.3.1.1). Catalysed by triosephosphate isomerase (TIM): LF65_00670.
Step 5: D-Glyceraldehyde 3-phosphate + Glycerone phosphate => D-Fructose 1,6-bisphosphate. D-Fructose 1,6-bisphosphate <=> Glycerone phosphate + D-Glyceraldehyde 3-phosphate (R01068, EC 4.1.2.13). Catalysed by fructose-bisphosphate aldolase, class I: LF65_03419; fructose-bisphosphate aldolase, class II: LF65_01611, LF65_01619, LF65_02063, LF65_02778, LF65_02779, LF65_05079.
Step 6: D-Fructose 1,6-bisphosphate => D-Fructose 6-phosphate. D-Fructose 1,6-bisphosphate + H2O <=> D-Fructose 6-phosphate + Orthophosphate (R00762, EC 3.1.3.11). Catalysed by fructose-1,6-bisphosphatase III: LF65_03063, LF65_05069.
Step 7: D-Fructose 6-phosphate + D-Glyceraldehyde 3-phosphate <=> D-Erythrose 4-phosphate + D-Xylulose 5-phosphate (R01067, EC 2.2.1.1). Catalysed by transketolase: LF65_00263, LF65_00264, LF65_00607, LF65_00608, LF65_03595, LF65_03961, LF65_05124, LF65_05474, LF65_05475, LF65_05522, LF65_05523, LF65_06305, LF65_06830, LF65_06870.
Step 8: D-Erythrose 4-phosphate + Glycerone phosphate => Sedoheptulose 1,7-bisphosphate. Sedoheptulose 1,7-bisphosphate <=> Glycerone phosphate + D-Erythrose 4-phosphate (R01829, EC 4.1.2.13). Catalysed by fructose-bisphosphate aldolase, class I: LF65_03419; fructose-bisphosphate aldolase, class II: LF65_01611, LF65_01619, LF65_02063, LF65_02778, LF65_02779, LF65_05079.
Step 9: From the product of step 7: D-Erythrose 4-phosphate + D-Fructose 6-phosphate => Sedoheptulose 7-phosphate + D-Glyceraldehyde 3-phosphate. Sedoheptulose 7-phosphate + D-Glyceraldehyde 3-phosphate <=> D-Erythrose 4-phosphate + D-Fructose 6-phosphate (R08575, EC 2.2.1.2). Catalysed by transaldolase: LF65_02733, LF65_03147, LF65_03596, LF65_03962, LF65_04989, LF65_05125, LF65_06875.
Step 10: From the product of step 8: Sedoheptulose 1,7-bisphosphate => Sedoheptulose 7-phosphate. Reaction R01845. No gene is listed for this step.
Step 11: Sedoheptulose 7-phosphate + D-Glyceraldehyde 3-phosphate <=> D-Ribose 5-phosphate + D-Xylulose 5-phosphate (R01641, EC 2.2.1.1). Catalysed by transketolase: LF65_00263, LF65_00264, LF65_00607, LF65_00608, LF65_03595, LF65_03961, LF65_05124, LF65_05474, LF65_05475, LF65_05522, LF65_05523, LF65_06305, LF65_06830, LF65_06870.
Step 12: D-Ribose 5-phosphate <=> D-Ribulose 5-phosphate (R01056, EC 5.3.1.6). Catalysed by ribose 5-phosphate isomerase A: LF65_00837, LF65_03165; ribose 5-phosphate isomerase B: LF65_00266, LF65_00465, LF65_00610.
Step 13: From the product of step 11: D-Xylulose 5-phosphate => D-Ribulose 5-phosphate. D-Ribulose 5-phosphate <=> D-Xylulose 5-phosphate (R01529, EC 5.1.3.1). Catalysed by ribulose-phosphate 3-epimerase: LF65_00265, LF65_00609, LF65_01278.
Step 14: D-Ribulose 5-phosphate => D-Ribulose 1,5-bisphosphate. Reaction R01523. No gene is listed for this step.

[Further reactions]
- Pyruvate => Phosphoenolpyruvate. ATP + Pyruvate + Orthophosphate <=> AMP + Phosphoenolpyruvate + Diphosphate (R00206, EC 2.7.9.1). Catalysed by pyruvate, orthophosphate dikinase: LF65_00930.
